Cardiolipin Biosynthesis CL(18:1(9Z)/20:5(5Z,8Z,11Z,14Z,17Z)/22:5(7Z,10Z,13Z,16Z,19Z)/20:4(5Z,8Z,11Z,14Z)) (PW217585)

Organism: Homo sapiens
Category: Metabolic

Summary
Cardiolipin (CL) is an important component of the inner mitochondrial membrane where it constitutes about 20% of the total lipid composition. It is essential for the optimal function of numerous enzymes that are involved in mitochondrial energy metabolism (Wikipedia). Cardiolipin biosynthesis occurs mainly in the mitochondria, but there also exists an alternative synthesis route for CDP-diacylglycerol that takes place in the endoplasmic reticulum. This second route may supplement this pathway. All membrane-localized enzymes are coloured dark green in the image. First, dihydroxyacetone phosphate (or glycerone phosphate) from glycolysis is used by the cytosolic enzyme glycerol-3-phosphate dehydrogenase [NAD(+)] to synthesize sn-glycerol 3-phosphate. Second, the mitochondrial outer membrane enzyme glycerol-3-phosphate acyltransferase esterifies an acyl-group to the sn-1 position of sn-glycerol 3-phosphate to form 1-acyl-sn-glycerol 3-phosphate (lysophosphatidic acid or LPA). Third, the enzyme 1-acyl-sn-glycerol-3-phosphate acyltransferase converts LPA into phosphatidic acid (PA or 1,2-diacyl-sn-glycerol 3-phosphate) by esterifying an acyl-group to the sn-2 position of the glycerol backbone. PA is then transferred to the inner mitochondrial membrane to continue cardiolipin synthesis. Fourth, magnesium-dependent phosphatidate cytidylyltransferase catalyzes the conversion of PA into CDP-diacylglycerol. Fifth, CDP-diacylglycerol--glycerol-3-phosphate 3-phosphatidyltransferase synthesizes phosphatidylglycerophosphate (PGP). Sixth, phosphatidylglycerophosphatase and protein-tyrosine phosphatase dephosphorylates PGP to form phosphatidylglycerol (PG). Last, cardiolipin synthase catalyzes the synthesis of cardiolipin by transferring a phosphatidyl group from a second CDP-diacylglycerol to PG. It requires a divalent metal cation cofactor.

Reactions among these elements
1. Dihydroxyacetone phosphate + NADH => Glycerol 3-phosphate + NAD; enzyme: Glycerol-3-phosphate dehydrogenase [NAD(+)], cytoplasmic (GPD1)
2. CDP-DG(18:1(9Z)/20:5(5Z,8Z,11Z,14Z,17Z)) + Glycerol 3-phosphate => PGP(18:1(9Z)/20:5(5Z,8Z,11Z,14Z,17Z)) + Cytidine monophosphate; enzyme: CDP-diacylglycerol--glycerol-3-phosphate 3-phosphatidyltransferase, mitochondrial
3. Oleoyl-CoA + Glycerol 3-phosphate => Coenzyme A + LysoPA(18:1(9Z)/0:0); enzyme: Glycerol-3-phosphate acyltransferase (GPAM), glycerol-3-phosphate acyltransferase
4. LysoPA(18:1(9Z)/0:0) + Eicosapentaenoyl-CoA => Coenzyme A + PA(18:1(9Z)/20:5(5Z,8Z,11Z,14Z,17Z)); enzyme: 1-Acyl-sn-glycerol-3-phosphate acyltransferase epsilon

Proteins
Glycerol-3-phosphate dehydrogenase [NAD(+)], cytoplasmic (GPD1, P21695); 1-Acyl-sn-glycerol-3-phosphate acyltransferase epsilon (AGPAT5, Q9NUQ2); Phosphatidate cytidylyltransferase 2 (CDS2, O95674); CDP-diacylglycerol--glycerol-3-phosphate 3-phosphatidyltransferase, mitochondrial (PGS1, Q32NB8); Phosphatidylglycerophosphatase and protein-tyrosine phosphatase 1 (PTPMT1, Q8WUK0); Cardiolipin synthase (CRLS1, Q9UJA2); Glycerol-3-phosphate acyltransferase

Genes in the diagram
GPAM

Metabolites
CDP-DG(18:1(9Z)/20:5(5Z,8Z,11Z,14Z,17Z)); CDP-DG(22:5(7Z,10Z,13Z,16Z,19Z)/20:4(5Z,8Z,11Z,14Z)); Coenzyme A; Cytidine monophosphate; Cytidine triphosphate; Dihydroxyacetone phosphate; Eicosapentaenoyl-CoA; Glycerol 3-phosphate; Hydrogen Ion; LysoPA(18:1(9Z)/0:0); NAD; NADH; Oleoyl-CoA; PA(18:1(9Z)/20:5(5Z,8Z,11Z,14Z,17Z)); PG(16:0/16:0); PGP(18:1(9Z)/20:5(5Z,8Z,11Z,14Z,17Z)); Phosphate; Pyrophosphate; Water

References
PMID 16678169, PMID 21173190, PMID 22409430, PMID 16460752